# phospholipid biosynthesis (CL(19:0cycv8c/15:0cyclo/19:0cycv8c/18:1(9Z))) (PW001318)

Organism: Escherichia coli K-12 MG1655
Source: ECMDB

## Reactions of these enzymes among the pathway's metabolites
1. Dihydroxyacetone phosphate + Hydrogen Ion + NADPH => NADP + Glycerol 3-phosphate; enzyme: Glycerol-3-phosphate dehydrogenase [NAD(P)+] (gpsA)
2. DG(19:1(9Z)/18:1(9Z)/0:0) + Hydrogen Ion + Cytidine triphosphate => Pyrophosphate + CDP-DG(19:1(9Z)/18:1(9Z)); enzyme: Phosphatidate cytidylyltransferase (cdsA)
3. CDP-DG(19:1(9Z)/18:1(9Z)) + Glycerol 3-phosphate => Hydrogen Ion + Cytidine monophosphate + PGP(18:1(9Z)/18:1(9Z)); enzyme: CDP-diacylglycerol--glycerol-3-phosphate 3-phosphatidyltransferase (pgsA)

## Proteins
1-acyl-sn-glycerol-3-phosphate acyltransferase (plsC, b3018, P26647); Acyl carrier protein (acpP, b1094, P0A6A8); CDP-diacylglycerol--glycerol-3-phosphate 3-phosphatidyltransferase (pgsA, b1912, P0ABF8); CDP-diacylglycerol--serine O-phosphatidyltransferase (pssA, b2585, P23830); Cardiolipin synthase C (clsC, b1046, P75919); Glycerol-3-phosphate acyltransferase (plsB, b4041, P0A7A7); Glycerol-3-phosphate dehydrogenase [NAD(P)+] (gpsA, b3608, P0A6S7); Phosphatidate cytidylyltransferase (cdsA, b0175, P0ABG1); Phosphatidylserine decarboxylase proenzyme (psd, b4160, P0A8K1)

## Metabolites
CDP-DG(19:1(9Z)/18:1(9Z)); CL(19:0cycv8c/15:0cyclo/19:0cycv8c/18:1(9Z)); Carbon dioxide; Coenzyme A; Cytidine monophosphate; Cytidine triphosphate; DG(19:1(9Z)/18:1(9Z)/0:0); Dihydroxyacetone phosphate; Ethanolamine; Glycerol 3-phosphate; Hydrogen ion; L-Serine; LPA(18:1(9Z)/0:0); NADP; NADPH; Octadecenoyl-CoA (N-C18:1CoA); PE(18:1(9Z)/19:iso); PG(15:0/19:iso); PGP(18:1(9Z)/18:1(9Z)); PS(18:1(9Z)/19:iso); PS(19:iso/18:1(9Z)); Pyrophosphate; Stearoyl-CoA